TBhypo3463_SEED_model (joshamilton/Hamilton_acI_2017): Lysine biosynthesis
Organism: an organism or community that the file does not name
3 reactions and 2 genes.
The model file names no subsystems; reactions are grouped by the subsystem or pathway that their identifiers have in BiGG, VMH, KEGG or MetaCyc, so a group may be only a fragment of its pathway.

reaction | equation | compartment | EC | gene rule | PMID
rxn02011_c0: UDP-N-acetylmuramoyl-L-alanyl-D-glutamate:meso-2,6- | ATP + UDP-N-acetylmuramoyl-L-alanyl-D-glutamate + meso-2,6-Diaminopimelate => H+ + Phosphate + UDP-N-acetylmuramoyl-L-alanyl-D-gamma-glutamyl-meso-2-6-diaminopimelate + ADP | cytosol_0 | 6.3.2.13 | TBhypo3463_CDS_1398 | -
rxn00313_c0: meso-2,6-Diaminoheptanedioate carboxy-lyase | H+ + meso-2,6-Diaminopimelate => CO2 + L-Lysine | cytosol_0 | 4.1.1.20 | TBhypo3463_CDS_1365 | -
rxn03012_c0: rxn03012 | L-2-Amino-6-oxopimelate => H+ + H2O + tetrahydrodipicolinate | cytosol_0 | 3.5.99.- | unknown gene | -